MR1 (Unsaif/metabolic_modelling_advancements): Fatty Acid Degradation
Organism: Shewanella oneidensis
3 reactions and 4 genes.
The model file names no subsystems; reactions are grouped by the subsystem or pathway that their identifiers have in BiGG, VMH, KEGG or MetaCyc, so a group may be only a fragment of its pathway.

reaction | equation | compartment | EC | gene rule | PMID
ACOAD1: Acyl-CoA dehydrogenase (butanoyl-CoA) | Crotonoyl-CoA + H+ + NADH => Butanoyl-CoA + NAD+ | cytosol | 1.3.99.2 | NP_717290.1 | -
ACOAD2: Acyl-CoA dehydrogenase (hexanoyl-CoA) | H+ + Trans-Hex-2-enoyl-CoA + NADH => Hexanoyl-CoA (n-C6:0CoA) + NAD+ | cytosol | 1.3.1.44 | NP_717290.1 or NP_718122.1 | -
FACOAL140: Fatty acid  CoA ligase  tetradecanoate | ATP + CoA + Tetradecanoate (n-C14:0) => AMP + Diphosphate + Tetradecanoyl-CoA (n-C14:0CoA) | cytosol | - | NP_717354.1 or NP_717578.1 | -

Genes: NP_717290.1, NP_718122.1, NP_717354.1, NP_717578.1